One subsystem of AGORA2 Escherichia coli SCI 07, a genome-scale metabolic model of Escherichia coli SCI 07, version 2.01: 6 reactions and 4 genes.

reaction | equation | compartment | EC | gene rule | PMID
L-ascorbate 6-phosphate lactonase | L-ascorbate-6-phosphate + H2O => 3-keto-L-gulonate-6-phosphate + H+ | cytosol | 3.1.1.- | OQA_RS02595 | -
galactarate dehydratase | D-Galactarate => 5-Dehydro-4-deoxy-D-glucarate + H2O | cytosol | 4.2.1.42 | OQA_RS08070 | -
5-dehydro-4-deoxyglucarate aldolase | 5-Dehydro-4-deoxy-D-glucarate => 2-Hydroxy-3-oxopropanoate + Pyruvate | cytosol | 4.1.2.20 | OQA_RS08080 | -
2-dehydro-3-deoxyglucarate aldolase (EC 4.1.2.20) | 2-Hydroxy-3-oxopropanoate + Pyruvate <=> 2-Dehydro-3-deoxy-D-glucarate | cytosol | 4.1.2.20 | OQA_RS08080 | -
glucarate dehydratase | D-glucarate(2-) => 5-Dehydro-4-deoxy-D-glucarate + H2O | cytosol | 4.2.1.40 | OQA_RS09935 | -
D-glucarate hydro-lyase | D-glucarate(2-) => 2-Dehydro-3-deoxy-D-glucarate + H2O | cytosol | 4.2.1.40 | OQA_RS09935 | -

Genes: OQA_RS08080, OQA_RS02595, OQA_RS08070, OQA_RS09935

Subsystem: Ascorbate and aldarate metabolism